Cardiolipin Biosynthesis CL(16:0/18:4(6Z,9Z,12Z,15Z)/20:5(5Z,8Z,11Z,14Z,17Z)/20:4(5Z,8Z,11Z,14Z)) (SMP0706288)

Organism: Rattus norvegicus
Category: Metabolite Pathway / Metabolic

Summary
Cardiolipin (CL) is an important component of the inner mitochondrial membrane where it constitutes about 20% of the total lipid composition. It is essential for the optimal function of numerous enzymes that are involved in mitochondrial energy metabolism (Wikipedia). Cardiolipin biosynthesis occurs mainly in the mitochondria, but there also exists an alternative synthesis route for CDP-diacylglycerol that takes place in the endoplasmic reticulum. This second route may supplement this pathway. All membrane-localized enzymes are coloured dark green in the image. First, dihydroxyacetone phosphate (or glycerone phosphate) from glycolysis is used by the cytosolic enzyme glycerol-3-phosphate dehydrogenase [NAD(+)] to synthesize sn-glycerol 3-phosphate. Second, the mitochondrial outer membrane enzyme glycerol-3-phosphate acyltransferase esterifies an acyl-group to the sn-1 position of sn-glycerol 3-phosphate to form 1-acyl-sn-glycerol 3-phosphate (lysophosphatidic acid or LPA). Third, the enzyme 1-acyl-sn-glycerol-3-phosphate acyltransferase converts LPA into phosphatidic acid (PA or 1,2-diacyl-sn-glycerol 3-phosphate) by esterifying an acyl-group to the sn-2 position of the glycerol backbone. PA is then transferred to the inner mitochondrial membrane to continue cardiolipin synthesis. Fourth, magnesium-dependent phosphatidate cytidylyltransferase catalyzes the conversion of PA into CDP-diacylglycerol. Fifth, CDP-diacylglycerol--glycerol-3-phosphate 3-phosphatidyltransferase synthesizes phosphatidylglycerophosphate (PGP). Sixth, phosphatidylglycerophosphatase and protein-tyrosine phosphatase dephosphorylates PGP to form phosphatidylglycerol (PG). Last, cardiolipin synthase catalyzes the synthesis of cardiolipin by transferring a phosphatidyl group from a second CDP-diacylglycerol to PG. It requires a divalent metal cation cofactor.

References
PMID 15057822, PMID 22673903, PMID 15489334, PMID 15632090